Phenylalanine metabolism in Acinetobacter baumannii AB4A3
Subsystem of AGORA2 Acinetobacter baumannii AB4A3, a genome-scale metabolic model of Acinetobacter baumannii AB4A3, version 2.01. It holds 18 reactions and 24 genes.

reaction | equation | compartment | EC | gene rule | PMID
DDPA: 3-deoxy-D-arabino-heptulosonate 7-phosphate synthetase | D-Erythrose 4-phosphate + H2O + Phosphoenolpyruvate → 2-Dehydro-3-deoxy-D-arabino-heptonate 7-phosphate + phosphate | cytosol | 4.1.2.15 | unknown gene and (B821_RS0105515 or B821_RS0107865) and unknown gene | -
DHQS: 3-dehydroquinate synthase | 2-Dehydro-3-deoxy-D-arabino-heptonate 7-phosphate → 3-Dehydroquinate + phosphate | cytosol | 4.2.3.4 | B821_RS0107345 | -
DHQTi: 3-dehydroquinate dehydratase, irreversible | 3-Dehydroquinate → 3-Dehydroshikimate + H2O | cytosol | 4.2.1.10 | B821_RS0105395 or B821_RS0114930 | -
DHSKDH: 3-Dehydroshikimate hydro-lyase | 3-Dehydroshikimate → Protocatechuate + H2O | cytosol | 4.2.1.118 | B821_RS0105390 | -
SHK3Dr: shikimate dehydrogenase | 3-Dehydroshikimate + H+ + NADPH ⇌ NADP+ + Shikimate | cytosol | 1.1.1.25 | B821_RS0102805 | -
SHKK: shikimate kinase | ATP + Shikimate → ADP + H+ + Shikimate 5-phosphate | cytosol | 2.7.1.71 | 1222032.3.1454_1.peg | -
PSCVT: 3-phosphoshikimate 1-carboxyvinyltransferase | Phosphoenolpyruvate + Shikimate 5-phosphate ⇌ 5-O-(1-Carboxyvinyl)-3-phosphoshikimate + phosphate | cytosol | 2.5.1.19 | 1222032.3.1834_23.peg | -
CHORS: chorismate synthase | 5-O-(1-Carboxyvinyl)-3-phosphoshikimate → chorismate + phosphate | cytosol | 4.2.3.5 | 1222032.3.1589.peg | -
CHORM: chorismate mutase | chorismate → Prephenate | cytosol | 5.4.99.5 | 1222032.3.1835_10_13.peg | -
LARGNAT: L-arogenate:2-oxoglutarate aminotransferase | L-Arogenate + Oxaloacetate ⇌ L-aspartate + Prephenate | cytosol | 2.6.1.57 | 1222032.3.1266_21.peg or 1222032.3.1400_21.peg or 1222032.3.1416_21.peg or 1222032.3.1854_21.peg or 1222032.3.2918_21.peg or 1222032.3.3705_16.peg or 1222032.3.3738_20.peg or 1222032.3.3783_21.peg or 1222032.3.451_21.peg | -
PPNDH: prephenate dehydratase | H+ + Prephenate → CO2 + H2O + keto-phenylpyruvate | cytosol | 4.2.1.51 | 1222032.3.1835_10_13.peg | -
PHETA1: Phenylalanine Transaminase | 2-Oxoglutarate + L-phenylalanine ⇌ L-glutamate + keto-phenylpyruvate | cytosol | 2.6.1.1, 2.6.1.42, 2.6.1.5, 2.6.1.57, 2.6.1.58, 2.6.1.9 | 1222032.3.1266_21.peg or 1222032.3.1400_21.peg or 1222032.3.1416_21.peg or 1222032.3.1854_21.peg or 1222032.3.2918_21.peg or 1222032.3.3705_16.peg or 1222032.3.3738_20.peg or 1222032.3.3783_21.peg or 1222032.3.451_21.peg | -
PPOR: Phenylpyruvate:Oxygen Oxidoreductase (Hydroxylating, Decarboxylating) | O2 + keto-phenylpyruvate → 2-Hydroxyphenylacetate + CO2 | cytosol | 1.13.11.27 | B821_RS0106295 | -
QUIDH: Quinate:pyrroloquinoline-quinone 5-oxidoreductase | Pyrroloquinoline-quinone + Quinate → 3-Dehydroquinate + Reduced pyrroloquinoline-quinone | cytosol | 1.1.99.25 | B821_RS0105380 | -
r0545: Phenylacetaldehyde:NAD+ Oxidoreductase Phenylalanine Metabolism Styrene Degradation | H2O + NAD+ + phenylacetaldehyde → 2 H+ + NADH + phenylacetate | cytosol | 1.2.1.5 | B821_RS0105240 | -
PACCOAL: Phenylacetate Coenzyme A Ligase | ATP + CoA + phenylacetate → AMP + phenylacetyl-CoA(4-) + Diphosphate | cytosol | 6.2.1.30 | B821_RS0115395 | -
PHACOAO: predicted multicomponent oxygenase/reductase subunit for phenylacetic acid degradation | H2O + O2 + phenylacetyl-CoA(4-) → cis-dihydrodiol derivative of phenylacetyl-CoA | cytosol | 1.14.13.149 | - | -
KACOAT2: Beta-ketoadipyl-CoA thiolase | CoA + cis-dihydrodiol derivative of phenylacetyl-CoA + H2O → Acetyl-CoA + 3-hydroxyadipyl-CoA | cytosol | 2.3.1.16 | - | -

Genes: 1222032.3.1835_10_13.peg, 1222032.3.1589.peg, B821_RS0105515, B821_RS0107865, B821_RS0107345, B821_RS0105395, B821_RS0114930, B821_RS0105390, 1222032.3.1266_21.peg, 1222032.3.1400_21.peg, 1222032.3.1416_21.peg, 1222032.3.1854_21.peg, 1222032.3.2918_21.peg, 1222032.3.3705_16.peg, 1222032.3.3738_20.peg, 1222032.3.3783_21.peg, 1222032.3.451_21.peg, B821_RS0115395, B821_RS0106295, 1222032.3.1834_23.peg, B821_RS0105380, B821_RS0102805, 1222032.3.1454_1.peg, B821_RS0105240